Flavonoid, isoflavonoid, and polyphenol metabolism in Enterococcus faecium 1231408
Subsystem of AGORA2 Enterococcus faecium 1231408, a genome-scale metabolic model of Enterococcus faecium 1231408, version 2.01. It holds 15 reactions and 15 genes.

1. S-Adenosyl-L-methionine:zymosterol C-methyltransferase
   S-Adenosyl-L-methionine + zymosterol ⇌ S-Adenosyl-L-homocysteine + Fecosterol + H+  (cytosol)
   Genes: WP_002294416.1 or EFUG_RS07280

2. S-Adenosyl-L-methionine:bergaptol O-methyltransferase
   S-Adenosyl-L-methionine + Bergaptol ⇌ S-Adenosyl-L-homocysteine + Bergapten + H+  (cytosol)
   Genes: E6A31_RS11835

3. S-Adenosyl-L-methionine: Cycloartenol Methyltransferase
   S-Adenosyl-L-methionine + Cycloartenol ⇌ 24-Methylenecycloartanol + S-Adenosyl-L-homocysteine + H+  (cytosol)
   Genes: WP_002294416.1 or EFUG_RS07280

4. S-Adenosyl-L-methionine:5,7,4-trihydroxyflavone 4-O-methyltransferase
   S-Adenosyl-L-methionine + Apigenin ⇌ Acacetin + S-Adenosyl-L-homocysteine + H+  (cytosol)
   Genes: E6A31_RS06720 or EFUG_RS08680

5. hydroxycinnamoyl-CoA:anthocyanidin 3,5-diglucoside 5-O-glucoside-6-O-hydroxycinnamoyltransferase
   Caffeoyl-CoA + Pelargonidin 3,5-di-beta-D-glucoside ⇌ CoA + H+ + Pelargonidin 3-glucoside 5-caffeoylglucoside  (cytosol)
   Genes: EFUG_RS16335

6. hydroxycinnamoyl-CoA:anthocyanidin 3,5-diglucoside 5-O-glucoside-6-O-hydroxycinnamoyltransferase
   Caffeoyl-CoA + Delphinidin 3,5-diglucoside ⇌ CoA + Delphinidin 3-glucoside 5-caffoyl-glucoside + H+  (cytosol)
   Genes: EFUG_RS16335

7. hydroxycinnamoyl-CoA:anthocyanidin 3,5-diglucoside 5-O-glucoside-6-O-hydroxycinnamoyltransferase
   4-coumaroyl-CoA(4-) + Pelargonidin 3,5-di-beta-D-glucoside ⇌ Pelargonidin 3-O-beta-D-glucoside 5-O-(6-coumaroyl-beta-D-glucoside) + CoA  (cytosol)
   Genes: EFUG_RS16335

8. hydroxycinnamoyl-CoA:anthocyanidin 3,5-diglucoside 5-O-glucoside-6-O-hydroxycinnamoyltransferase
   4-coumaroyl-CoA(4-) + Delphinidin 3,5-diglucoside ⇌ Delphinidin 3-O-beta-D-glucoside 5-O-(6-coumaroyl-beta-D-glucoside) + CoA  (cytosol)
   Genes: EFUG_RS16335

9. hydroxycinnamoyl-CoA:anthocyanidin 3,5-diglucoside 5-O-glucoside-6-O-hydroxycinnamoyltransferase
   Caffeoyl-CoA + Cyanin ⇌ Cyanidin 3-glucoside 5-caffeoylglucoside + CoA + H+  (cytosol)
   Genes: EFUG_RS16335

10. hydroxycinnamoyl-CoA:anthocyanidin 3,5-diglucoside 5-O-glucoside-6-O-hydroxycinnamoyltransferase
   4-coumaroyl-CoA(4-) + Cyanin ⇌ Cyanidin 3-O-beta-D-glucoside 5-O-(6-coumaroyl-beta-D-glucoside) + CoA  (cytosol)
   Genes: EFUG_RS16335

11. (R)-mandelate:NAD+ 2-oxidoreductase
   NAD+ + (R)-Mandelate ⇌ Benzoylformate + H+ + NADH  (cytosol)
   Genes: WP_002308113.1 or EFUG_RS09180

12. (R)-(+)-Citronellal:NAD+ Oxidoreductase
   H2O + NAD+ + (R)-(+)-Citronellal ⇌ Citronellate + 2 H+ + NADH  (cytosol)
   Genes: WP_002308113.1 or EFUG_RS09180

13. (S)-(-)-Citronellal:NAD+ Oxidoreductase
   H2O + NAD+ + (S)-3,7-Dimethyloct-6-enal ⇌ Citronellate + 2 H+ + NADH  (cytosol)
   Genes: EFUG_RS09180 or WP_002308113.1

14. violaxanthin-neoxanthin isomerase (epoxide-opening)
   Violaxanthin ⇌ Neoxanthin  (cytosol)
   Genes: E6A31_RS07370 or WP_002289593.1 or WP_002312139.1 or E6A31_RS05855 or EFUG_RS11645 or EFUG_RS10045 or EFUG_RS17530

15. violaxanthin-neoxanthin isomerase (epoxide-opening)
   9-cis-Neoxanthin ⇌ 9-cis-Violaxanthin  (cytosol)
   Genes: E6A31_RS05855 or EFUG_RS10045 or EFUG_RS11645 or EFUG_RS17530 or E6A31_RS07370 or WP_002312139.1 or WP_002289593.1